KBase model GCF_000063585.1: Ubiquinone and other terpenoid-quinone biosynthesis
Organism: Clostridium botulinum A str. ATCC 3502
12 reactions and 8 genes.
The model file names no subsystems; reactions are grouped by the subsystem or pathway that their identifiers have in BiGG, VMH, KEGG or MetaCyc, so a group may be only a fragment of its pathway.

1. L-Tyrosine:2-oxoglutarate aminotransferase, EC 2.6.1.1, 2.6.1.5, 2.6.1.57
   2-Oxoglutarate + L-Tyrosine <-> L-Glutamate + p-hydroxyphenylpyruvate  (cytosol)
   Genes: (CBO_RS05195 [CBO1014] and CBO_RS09885 [CBO2015] and CBO_RS11720 [CBO2399] and CBO_RS09975 [CBO2034] and CBO_RS08835 [CBO1804] and pdxR [CBO0877] and CBO_RS05480 [CBO1073]) or CBO_RS05195 [CBO1014] or hisC [CBO1571]

2. Chorismate hydroxymutase, EC 5.4.4.2, 5.4.99.6
   Chorismate -> Isochorismate  (cytosol)

3. S-adenosyl-L-methionine:3-(all-trans-octaprenyl)benzene-1,2-diol 2-O-methyltransferase, EC 2.1.1.222
   S-Adenosyl-L-methionine + 2-Octaprenyl-6-hydroxyphenol -> S-Adenosyl-homocysteine + H+ + 2-Octaprenyl-6-methoxyphenol  (cytosol)

4. rxn03397_c0, EC 2.1.1.201
   S-Adenosyl-L-methionine + 2-Octaprenyl-6-methoxy-1,4-benzoquinone -> S-Adenosyl-homocysteine + H+ + 2-Octaprenyl-3-methyl-6-methoxy-1,4-benzoquinone  (cytosol)

5. 2-Octaprenyl-3-methyl-6-methoxy-1,4-benzoquinone ,NADPH2:oxygen oxidoreductase, EC 1.14.13.-
   NADPH + O2 + H+ + 2-Octaprenyl-3-methyl-6-methoxy-1,4-benzoquinone -> H2O + NADP + 2-Octaprenyl-3-methyl-5-hydroxy-6-methoxy-1,4-benzoquinone  (cytosol)

6. 3-demethylubiquinone-9 3-o-methyltransferase, EC 2.1.1.64
   S-Adenosyl-L-methionine + 2-Octaprenyl-3-methyl-5-hydroxy-6-methoxy-1,4-benzoquinone -> S-Adenosyl-homocysteine + H+ + Ubiquinone-8  (cytosol)

7. chorismate pyruvate-lyase (4-hydroxybenzoate-forming), EC 4.1.3.40
   Chorismate -> Pyruvate + 4-Hydroxybenzoate  (cytosol)

8. all-trans-octaprenyl-diphosphate:4-hydroxybenzoate 3-octaprenyltransferase, EC 2.5.1.-, 2.5.1.39
   4-Hydroxybenzoate + Farnesylfarnesylgeraniol -> PPi + H+ + 3-Octaprenyl-4-hydroxybenzoate  (cytosol)

9. 3-octaprenyl-4-hydroxybenzoate carboxy-lyase, EC 4.1.1.-
   H+ + 3-Octaprenyl-4-hydroxybenzoate -> CO2 + 2-Octaprenylphenol  (cytosol)

10. (1R,6R)-6-hydroxy-2-succinylcyclohexa-2,4-diene-1-carboxylate hydrolyase (2-succinylbenzoate-forming), EC 4.2.1.113
   SHCHC -> H2O + Succinylbenzoate  (cytosol)

11. O-Succinylbenzoate:CoA ligase (AMP-forming), EC 6.2.1.26
   ATP + CoA + Succinylbenzoate -> PPi + AMP + H+ + Succinylbenzoyl-CoA  (cytosol)

12. O-Succinylbenzoyl-CoA 1,4-dihydroxy-2-naphthoate-lyase, EC 4.1.3.36
   Succinylbenzoyl-CoA -> CoA + 1-4-Dihydroxy-2-naphthoate  (cytosol)

Genes: CBO_RS05195, CBO_RS09885, CBO_RS11720, CBO_RS09975, CBO_RS08835, pdxR, CBO_RS05480, hisC